One subsystem of 2702.181 (emmamglass/Gardnerella_Pangenome), a genome-scale metabolic model of Gardnerella vaginalis: 5 reactions and 4 genes.
The model file names no subsystems; reactions are grouped by the subsystem or pathway that their identifiers have in BiGG, VMH, KEGG or MetaCyc, so a group may be only a fragment of its pathway.
Gene identifiers with a prefix, such as lbw:C3V36_08805, appear to be sequence matches in KEGG and can belong to other species.

reaction | equation | compartment | EC | gene rule | PMID
5-amino-6-(5-phosphoribitylamino)uracil phosphatase | 5-Amino-6--5-phosphoribitylaminouracil + H2O => 4--1-D-Ribitylamino-5-aminouracil + Phosphate | cytosol | 3.1.3.-, 3.1.3.104 | lbw:C3V36_08805 | -
FAD nucleotidohydrolase | FAD + H2O => FMN + AMP + 2 H+ | cytosol | 3.6.1.18, 3.6.1.9 | - | -
ATP:riboflavin 5'-phosphotransferase | Riboflavin + ATP <=> ADP + FMN | cytosol | 2.7.1.26 | gva:HMPREF0424_0288 or pra:PALO_10240 or sbr:SY1_23010 | -
ATP:FMN adenylyltransferase | ATP + FMN => FAD + PPi | cytosol | 2.7.7.2 | gva:HMPREF0424_0288 or sbr:SY1_23010 | -
Fmn Hydrolase | H2O + FMN => Phosphate + H+ + Riboflavin | cytosol | 3.1.3.-, 3.1.3.102, 3.1.3.2 | pra:PALO_10240 | -

Genes: lbw:C3V36_08805, gva:HMPREF0424_0288, pra:PALO_10240, sbr:SY1_23010

Subsystem: Riboflavin metabolism